Folate biosynthesis in Gardnerella pickettii 00703Bmash
Subsystem of 698958.3 (emmamglass/bacterialvaginosis_interactions), a genome-scale metabolic model of Gardnerella pickettii 00703Bmash. It holds 8 reactions and 4 genes.
The model file names no subsystems; reactions are grouped by the subsystem or pathway that their identifiers have in BiGG, VMH, KEGG or MetaCyc, so a group may be only a fragment of its pathway.
Gene identifiers with a prefix, such as ful:C4N20_06915, appear to be sequence matches in KEGG and can belong to other species.

reaction | equation | compartment | EC | gene rule | PMID
rxn00302_c: Gtp 8,9-Hydrolase | H2O + GTP → Formamidopyrimidine nucleoside triphosphate + H+ | cytosol | 3.5.4.16 | ful:C4N20_06915 | -
rxn03419_c: Formamidopyrimidine Nucleoside Triphosphate Amidohydrolase | H2O + Formamidopyrimidine nucleoside triphosphate ⇌ Formate + 2,5-Diaminopyrimidine nucleoside triphosphate + H+ | cytosol | 3.5.4.16 | ful:C4N20_06915 | -
rxn03421_c: 2,5-Diaminopyrimidine Nucleoside Triphosphate Mutase | 2,5-Diaminopyrimidine nucleoside triphosphate ⇌ 2,5-Diamino-6-(5'-triphosphoryl-3',4'-trihydroxy-2'-oxopentyl)- amino-4-oxopyrimidine | cytosol | 3.5.4.16 | ful:C4N20_06915 | -
rxn03174_c: 2-Amino-4-Hydroxy-6-(Erythro-1,2,3-Trihydroxypropyl) Dihydropteridine Triphosphate Hydrolase | 2,5-Diamino-6-(5'-triphosphoryl-3',4'-trihydroxy-2'-oxopentyl)- amino-4-oxopyrimidine → 7,8-Dihydroneopterin 3'-triphosphate + H2O | cytosol | 3.5.4.16 | ful:C4N20_06915 | -
rxn20499_c: Aminodeoxychorismate Synthase | L-Glutamine + Chorismate ⇌ ADC + L-Glutamate | cytosol | 2.6.1.85 | rha:RHA1_ro06665 | -
rxn19488_c: 7,8-dihydrofolate synthetase | Dihydropteroate + ATP + L-Glutamate → Dihydrofolate + ADP + Phosphate + H+ | cytosol | 6.3.2.12, 6.3.2.17 | gvg:HMPREF0421_21186 | -
rxn30368_c: Dihydroneopterin Aldolase | Dihydroneopterin ⇌ Glycolaldehyde + 6-hydroxymethyl dihydropterin | cytosol | 4.1.2.25 | gvg:HMPREF0421_20443 | -
rxn30396_c: 2-amino-4-hydroxy-6-hydroxymethyldihydropteridine diphosphokinase | 6-hydroxymethyl dihydropterin + ATP ⇌ 2-Amino-4-hydroxy-6-hydroxymethyl-7-8-dihydropteridinediphosphate + AMP + 2 H+ | cytosol | 2.7.6.3 | gvg:HMPREF0421_20443 | -